A KEGG organism pathway
Organism: Bacillus sp. LM 4-2 (Prokaryotes > Bacteria > Bacilli > Bacillus)
Projected from a reference pathway through KEGG orthologs, so not all of it need apply to this organism.

Reactions:
* L-Tyrosine => L-Tyrosyl-tRNA(Tyr). ATP + L-Tyrosine + tRNA(Tyr) <=> AMP + Diphosphate + L-Tyrosyl-tRNA(Tyr) (R02918, EC 6.1.1.1). Catalysed by tyrosyl-tRNA synthetase: BsLM_3880, BsLM_2953.
* L-Alanine => L-Alanyl-tRNA. ATP + L-Alanine + tRNA(Ala) <=> AMP + Diphosphate + L-Alanyl-tRNA (R03038, EC 6.1.1.7). Catalysed by alanyl-tRNA synthetase: BsLM_2710.
* L-Arginine => L-Arginyl-tRNA(Arg). ATP + L-Arginine + tRNA(Arg) <=> AMP + Diphosphate + L-Arginyl-tRNA(Arg) (R03646, EC 6.1.1.19). Catalysed by arginyl-tRNA synthetase: BsLM_3761.
* L-Asparagine => L-Asparaginyl-tRNA(Asn). ATP + L-Asparagine + tRNA(Asn) <=> AMP + Diphosphate + L-Asparaginyl-tRNA(Asn) (R03648, EC 6.1.1.22). Catalysed by asparaginyl-tRNA synthetase: BsLM_2179.
* L-Asparaginyl-tRNA(Asn) => L-Aspartyl-tRNA(Asn). L-Asparaginyl-tRNA(Asn) + L-Glutamate + Orthophosphate + ADP <=> L-Aspartyl-tRNA(Asn) + L-Glutamine + ATP + H2O (R04212, EC 6.3.5.6). Catalysed by aspartyl-tRNA(Asn)/glutamyl-tRNA(Gln) amidotransferase subunit A: BsLM_0700; aspartyl-tRNA(Asn)/glutamyl-tRNA(Gln) amidotransferase subunit B: BsLM_0701; aspartyl-tRNA(Asn)/glutamyl-tRNA(Gln) amidotransferase subunit C: BsLM_0699.
* L-Cysteine => L-Cysteinyl-tRNA(Cys). ATP + L-Cysteine + tRNA(Cys) <=> AMP + Diphosphate + L-Cysteinyl-tRNA(Cys) (R03650, EC 6.1.1.16). Catalysed by cysteinyl-tRNA synthetase: BsLM_0102.
* L-Glutamate => L-Glutamyl-tRNA(Gln). ATP + L-Glutamate + tRNA(Gln) <=> AMP + Diphosphate + L-Glutamyl-tRNA(Gln) (R03651, EC 6.1.1.24). Catalysed by nondiscriminating glutamyl-tRNA synthetase: BsLM_0100.
* Glutaminyl-tRNA => L-Glutamyl-tRNA(Gln). Glutaminyl-tRNA + L-Glutamate + Orthophosphate + ADP <=> L-Glutamyl-tRNA(Gln) + L-Glutamine + ATP + H2O (R03905, EC 6.3.5.7). Catalysed by aspartyl-tRNA(Asn)/glutamyl-tRNA(Gln) amidotransferase subunit A: BsLM_0700; aspartyl-tRNA(Asn)/glutamyl-tRNA(Gln) amidotransferase subunit B: BsLM_0701; aspartyl-tRNA(Asn)/glutamyl-tRNA(Gln) amidotransferase subunit C: BsLM_0699.
* Glycine => Glycyl-tRNA(Gly). ATP + Glycine + tRNA(Gly) <=> AMP + Diphosphate + Glycyl-tRNA(Gly) (R03654, EC 6.1.1.14). Catalysed by glycyl-tRNA synthetase alpha chain: BsLM_2484; glycyl-tRNA synthetase beta chain: BsLM_2483.
* L-Histidine => L-Histidyl-tRNA(His). ATP + L-Histidine + tRNA(His) <=> AMP + Diphosphate + L-Histidyl-tRNA(His) (R03655, EC 6.1.1.21). Catalysed by histidyl-tRNA synthetase: BsLM_2728.
* L-Isoleucine => L-Isoleucyl-tRNA(Ile). ATP + L-Isoleucine + tRNA(Ile) <=> AMP + Diphosphate + L-Isoleucyl-tRNA(Ile) (R03656, EC 6.1.1.5). Catalysed by isoleucyl-tRNA synthetase: BsLM_1641.
* L-Leucine => L-Leucyl-tRNA. ATP + L-Leucine + tRNA(Leu) <=> AMP + Diphosphate + L-Leucyl-tRNA (R03657, EC 6.1.1.4). Catalysed by leucyl-tRNA synthetase: BsLM_3016.
* L-Lysine => L-Lysyl-tRNA. ATP + L-Lysine + tRNA(Lys) <=> AMP + Diphosphate + L-Lysyl-tRNA (R03658, EC 6.1.1.6). Catalysed by lysyl-tRNA synthetase, class II: BsLM_0087.
* L-Methionine => L-Methionyl-tRNA. ATP + L-Methionine + tRNA(Met) <=> AMP + Diphosphate + L-Methionyl-tRNA (R03659, EC 6.1.1.10). Catalysed by methionyl-tRNA synthetase: BsLM_0042.
* L-Methionyl-tRNA + 10-Formyltetrahydrofolate <=> Tetrahydrofolate + N-Formylmethionyl-tRNA (R03940, EC 2.1.2.9). Catalysed by methionyl-tRNA formyltransferase: BsLM_1671.
* L-Phenylalanine => L-Phenylalanyl-tRNA(Phe). ATP + L-Phenylalanine + tRNA(Phe) <=> AMP + Diphosphate + L-Phenylalanyl-tRNA(Phe) (R03660, EC 6.1.1.20). Catalysed by phenylalanyl-tRNA synthetase alpha chain: BsLM_2843; phenylalanyl-tRNA synthetase beta chain: BsLM_2842.
* L-Proline => L-Prolyl-tRNA(Pro). ATP + L-Proline + tRNA(Pro) <=> AMP + Diphosphate + L-Prolyl-tRNA(Pro) (R03661, EC 6.1.1.15). Catalysed by prolyl-tRNA synthetase: BsLM_1755.
* L-Serine => L-Seryl-tRNA(Ser). ATP + L-Serine + tRNA(Ser) <=> AMP + Diphosphate + L-Seryl-tRNA(Ser) (R03662, EC 6.1.1.11). Catalysed by seryl-tRNA synthetase: BsLM_0015.
* L-Threonine => L-Threonyl-tRNA(Thr). ATP + L-Threonine + tRNA(Thr) <=> AMP + Diphosphate + L-Threonyl-tRNA(Thr) (R03663, EC 6.1.1.3). Catalysed by threonyl-tRNA synthetase: BsLM_2874, BsLM_3784.
* L-Tryptophan => L-Tryptophanyl-tRNA(Trp). ATP + L-Tryptophan + tRNA(Trp) <=> AMP + Diphosphate + L-Tryptophanyl-tRNA(Trp) (R03664, EC 6.1.1.2). Catalysed by tryptophanyl-tRNA synthetase: BsLM_1193.
* L-Valine => L-Valyl-tRNA(Val). ATP + L-Valine + tRNA(Val) <=> AMP + Diphosphate + L-Valyl-tRNA(Val) (R03665, EC 6.1.1.9). Catalysed by valyl-tRNA synthetase: BsLM_2785.
* L-Aspartate => L-Aspartyl-tRNA(Asp). tRNA(Asp) + L-Aspartate + ATP <=> L-Aspartyl-tRNA(Asp) + Diphosphate + AMP (R05577, EC 6.1.1.12). Catalysed by aspartyl-tRNA synthetase: BsLM_2727.
* L-Glutamate => L-Glutamyl-tRNA(Glu). tRNA(Glu) + L-Glutamate + ATP <=> L-Glutamyl-tRNA(Glu) + Diphosphate + AMP (R05578, EC 6.1.1.24). Catalysed by nondiscriminating glutamyl-tRNA synthetase: BsLM_0100.
* L-Serine => L-Seryl-tRNA(Sec). ATP + L-Serine + tRNA(Sec) <=> AMP + Diphosphate + L-Seryl-tRNA(Sec) (R08218, EC 6.1.1.11). Catalysed by seryl-tRNA synthetase: BsLM_0015.

Other genes on the map:
* BsLM_t002: tRNA-Ala [K14218]
* BsLM_t016: tRNA-Ala [K14218]
* BsLM_t022: tRNA-Ala [K14218]
* BsLM_t005: tRNA-Ala [K14218]
* BsLM_t072: tRNA-Ala [K14218]
* BsLM_t081: tRNA-Ala [K14218]
* BsLM_t014: tRNA-Arg [K14219]
* BsLM_t020: tRNA-Arg [K14219]
* BsLM_t074: tRNA-Arg [K14219]
* BsLM_t035: tRNA-Arg [K14219]
* BsLM_t082: tRNA-Arg [K14219]
* BsLM_t057: tRNA-Arg [K14219]
* BsLM_t059: tRNA-Arg [K14219]
* BsLM_t028: tRNA-Asn [K14220]
* BsLM_t062: tRNA-Asn [K14220]
* BsLM_t017: tRNA-Asn [K14220]
* BsLM_t039: tRNA-Asn [K14220]
* BsLM_t038: tRNA-Asp [K14221]
* BsLM_t067: tRNA-Asp [K14221]
* BsLM_t084: tRNA-Asp [K14221]
* BsLM_t044: tRNA-Asp [K14221]
* BsLM_t052: tRNA-Cys [K14222]
* BsLM_t027: tRNA-Gln [K14223]
* BsLM_t031: tRNA-Gln [K14223]
* BsLM_t050: tRNA-Gln [K14223]
* BsLM_t058: tRNA-Gln [K14223]
* BsLM_t007: tRNA-Glu [K14224]
* BsLM_t085: tRNA-Glu [K14224]
* BsLM_t060: tRNA-Glu [K14224]
* BsLM_t041: tRNA-Glu [K14224]
* BsLM_t030: tRNA-Glu [K14224]
* BsLM_t023: tRNA-Glu [K14224]
* BsLM_t012: tRNA-Gly [K14225]
* BsLM_t076: tRNA-Gly [K14225]
* BsLM_t051: tRNA-Gly [K14225]
* BsLM_t019: tRNA-Gly [K14225]
* BsLM_t036: tRNA-Gly [K14225]
* BsLM_t055: tRNA-Gly [K14225]
* BsLM_t064: tRNA-Gly [K14225]
* BsLM_t049: tRNA-His [K14226]
* BsLM_t065: tRNA-His [K14226]
* BsLM_t001: tRNA-Ile [K14227]
* BsLM_t004: tRNA-Ile [K14227]
* BsLM_t063: tRNA-Ile [K14227]
* BsLM_t054: tRNA-Leu [K14228]
* BsLM_t013: tRNA-Leu [K14228]
* BsLM_t075: tRNA-Leu [K14228]
* BsLM_t053: tRNA-Leu [K14228]
* BsLM_t011: tRNA-Leu [K14228]
* BsLM_t033: tRNA-Leu [K14228]
* BsLM_t077: tRNA-Leu [K14228]
* BsLM_t034: tRNA-Leu [K14228]
* BsLM_t010: tRNA-Lys [K14229]
* BsLM_t078: tRNA-Lys [K14229]
* BsLM_t086: tRNA-Lys [K14229]
* BsLM_t032: tRNA-Lys [K14229]
* BsLM_t037: tRNA-Met [K14230]
* BsLM_t068: tRNA-Met [K14230]
* BsLM_t043: tRNA-Met [K14230]
* BsLM_t070: tRNA-Met [K14230]
* BsLM_t006: tRNA-Met [K14230]
* BsLM_t071: tRNA-Met [K14230]
* BsLM_t045: tRNA-Phe [K14231]
* BsLM_t066: tRNA-Phe [K14231]
* BsLM_t083: tRNA-Phe [K14231]
* BsLM_t015: tRNA-Pro [K14232]
* BsLM_t021: tRNA-Pro [K14232]
* BsLM_t073: tRNA-Pro [K14232]
* BsLM_t040: tRNA-Ser [K14233]
* BsLM_t029: tRNA-Ser [K14233]
* BsLM_t061: tRNA-Ser [K14233]
* BsLM_t069: tRNA-Ser [K14233]
* BsLM_t003: tRNA-Ser [K14233]
* BsLM_t009: tRNA-Thr [K14234]
* BsLM_t079: tRNA-Thr [K14234]
* BsLM_t046: tRNA-Thr [K14234]
* BsLM_t025: tRNA-Thr [K14234]
* BsLM_t018: tRNA-Thr [K14234]
* BsLM_t048: tRNA-Trp [K14235]
* BsLM_t026: tRNA-Tyr [K14236]
* BsLM_t047: tRNA-Tyr [K14236]
* BsLM_t008: tRNA-Val [K14237]
* BsLM_t042: tRNA-Val [K14237]
* BsLM_t024: tRNA-Val [K14237]
* BsLM_t080: tRNA-Val [K14237]
* BsLM_t056: tRNA-Val [K14237]

This pathway is Aminoacyl-tRNA biosynthesis - Bacillus sp. LM 4-2.
KEGG pathway balm00970
Class: Genetic Information Processing > Translation
